SRR9220057.asm1 (Gibbons-Lab/2021_microbiome_course_data): Amino Acid Metabolism
Organism: an organism or community that the file does not name
50 reactions and 20 genes.
The model file names no subsystems; reactions are grouped by the subsystem or pathway that their identifiers have in BiGG, VMH, KEGG or MetaCyc, so a group may be only a fragment of its pathway.

1. 2 methylbutanal dehydrogenase acid forming (2MBALDH)
   2 methylbutyraldehyde + H2O + Nicotinamide adenine dinucleotide <-> 2 methyl butanoic acid + 2 H+ + Nicotinamide adenine dinucleotide - reduced  (cytosol)

2. Acetolactate synthase (ACLS_b), EC 2.2.1.6
   (S)-2-Acetolactate + Thiamine diphosphate <-> Hydroxy ethyl Thiamin diphosphate + Pyruvate  (cytosol)
   Genes: k141_589_4

3. O3-Acetyl-L-serine acetate-lyase (adding hydrogen sulfide) (ACSERHS)
   O-Acetyl-L-serine + Reduced thioredoxin + Thiosulfate -> Acetate + L-Cysteine + Sulfite + Oxidized thioredoxin + H+  (cytosol)
   Genes: k141_3102_12

4. Aspartate transaminase (ASPTA4)
   2-Oxoglutarate + L-Cysteine -> L-Glutamate + Mercaptopyruvate  (cytosol)
   Genes: k141_1155_103

5. Aminopeptidase (AMPEP5)
   Ala L glu L + H2O <-> L-Alanine + L-Glutamate  (cytosol)
   Genes: k141_1656_10

6. L-alanine dehydrogenase (ALAD_L), EC 1.4.1.1
   L-Alanine + H2O + Nicotinamide adenine dinucleotide -> H+ + Nicotinamide adenine dinucleotide - reduced + Ammonium + Pyruvate  (cytosol)
   Genes: k141_1536_9

7. Aminopeptidase (AMPEP12)
   Ala-Gln + H2O <-> L-Alanine + L-Glutamine  (cytosol)
   Genes: k141_1656_10

8. Aminopeptidase (AMPEP13)
   Ala L asp L + H2O <-> L-Alanine + L-Aspartate  (cytosol)
   Genes: k141_1656_10

9. Aminopeptidase (AMPEP14)
   H2O + H+ + Met L ala L C8H16N2O3S <-> L-Alanine + L-Methionine  (cytosol)
   Genes: k141_1656_10

10. Aminopeptidase (AMPEP2)
   Ala-L-Thr-L + H2O <-> L-Alanine + L-Threonine  (cytosol)
   Genes: k141_1656_10

11. Aminopeptidase (AMPEP4)
   L-alanylglycine + H2O <-> L-Alanine + Glycine  (cytosol)
   Genes: k141_1656_10

12. Aminopeptidase (AMPEP6)
   Ala-Leu + H2O <-> L-Alanine + L-Leucine  (cytosol)
   Genes: k141_1656_10

13. Aminopeptidase (AMPEP7)
   Ala-His + H2O <-> L-Alanine + L-Histidine  (cytosol)
   Genes: k141_1656_10

14. Gly-Leu aminopeptidase (GLYLEUAP)
   Gly-Leu + H2O <-> Glycine + L-Leucine + H+  (cytosol)
   Genes: k141_1656_10

15. Aminopeptidase (AMPEP1)
   Gly asn L + H2O <-> L-Asparagine + Glycine  (cytosol)
   Genes: k141_1656_10

16. Aminopeptidase (AMPEP10)
   Gly asp L + H2O <-> L-Aspartate + Glycine  (cytosol)
   Genes: k141_1656_10

17. Aminopeptidase (AMPEP3)
   Gly-Gln + H2O <-> L-Glutamine + Glycine  (cytosol)
   Genes: k141_1656_10

18. Carbamoyl-phosphate synthase (glutamine-hydrolysing) (CBPS_1)
   2 ATP + L-Glutamine + H2O + Bicarbonate -> 2 ADP + Carbamoyl phosphate + L-Glutamate + 2 H+ + Phosphate  (cytosol)
   Genes: k141_102_78 and k141_102_79

19. Ornithine carbamoyltransferase (OCBT_2)
   Carbamoyl phosphate + Ornithine <-> L-Citrulline + H+ + Phosphate  (cytosol)
   Genes: k141_2562_15

20. Aminopeptidase (AMPEP8)
   Gly glu L + H2O <-> L-Glutamate + Glycine  (cytosol)
   Genes: k141_1656_10

21. Aminopeptidase (AMPEP9)
   Gly-Met + H2O <-> Glycine + L-Methionine  (cytosol)
   Genes: k141_1656_10

22. Gly-Cys aminopeptidase (GLYCYSAP)
   Gly-Cys + H2O <-> L-Cysteine + Glycine + H+  (cytosol)
   Genes: k141_1656_10

23. Gly-Phe aminopeptidase (GLYPHEAP)
   Gly-Phe + H2O <-> Glycine + L-Phenylalanine + H+  (cytosol)
   Genes: k141_1656_10

24. Gly-Try aminopeptidase (GLYTYRAP)
   Gly-Tyr + H2O <-> Glycine + L-Tyrosine + H+  (cytosol)
   Genes: k141_1656_10

25. Phospho-threonine phosphatase (PTHRP)
   H2O + L-Threonine O-3-phosphate <-> Phosphate + L-Threonine  (cytosol)

26. Threonine phosphotransferase (STPT2)
   O-Phospho-L-serine + L-Threonine -> L-Serine + L-Threonine O-3-phosphate  (cytosol)
   Genes: k141_1856_56

27. Aminopeptidase (AMPEP11)
   Gly pro L C7H12N2O3 + H2O -> Glycine + H+ + L-Proline  (cytosol)
   Genes: k141_1656_10

28. Proline oxidase (L-proline, NADP) (PRO1y), EC 1.5.1.2
   Nicotinamide adenine dinucleotide phosphate + L-Proline -> 1-Pyrroline-5-carboxylate + 2 H+ + Nicotinamide adenine dinucleotide phosphate - reduced  (cytosol)
   Genes: k141_2606_121

29. Aminopeptidase (AMPEP15)
   H2O + Proline-histidine-glutamine tripeptide -> L-Glutamate + L-Histidine + L-Proline  (cytosol)
   Genes: k141_1656_10

30. Aminopeptidase (AMPEP16)
   H2O + Lysine-glutamine-glycine tripeptide -> L-Glutamate + Glycine + L-Lysine  (cytosol)
   Genes: k141_1656_10

31. Aminopeptidase (AMPEP17)
   Glycine-glycine-glutamine tripeptide + H2O -> L-Glutamine + 2 Glycine  (cytosol)
   Genes: k141_1656_10

32. Aminopeptidase (AMPEP18)
   H2O + Serine-glutamine-glycine tripeptide -> L-Glutamate + Glycine + L-Serine  (cytosol)
   Genes: k141_1656_10

33. Aspartate-semialdehyde dehydrogenase (ASAD_1)
   4-Phospho-L-aspartate + Nicotinamide adenine dinucleotide phosphate - reduced + H+ <-> L-Aspartate 4-semialdehyde + Nicotinamide adenine dinucleotide phosphate + Phosphate  (cytosol)
   Genes: k141_1155_134

34. Cystathionine gamma-lyase (CYSGL)
   O-Acetyl-L-serine + L-Homocysteine -> Acetate + L-Cystathionine + H+  (cytosol)
   Genes: k141_60_43

35. 3-dehydroquinate synthase (DHQS_2)
   2-Dehydro-3-deoxy-D-arabino-heptonate 7-phosphate -> 3-Dehydroquinate + Phosphate  (cytosol)
   Genes: k141_1856_46

36. Homocitrate synthase (HCITS)
   Acetyl-CoA + 2-Oxoglutarate + H2O + 2 H+ -> Coenzyme A + 2 Hydroxybutane 1 2 4 tricarboxylate C7H7O7  (cytosol)
   Genes: k141_102_36

37. L-Histidinol NAD oxidoreductase (LHISO)
   L-Histidinol + Nicotinamide adenine dinucleotide -> H+ + L-Histidinal + Nicotinamide adenine dinucleotide - reduced  (cytosol)
   Genes: k141_2230_71

38. L-Histidinal NAD oxidoreductase (LHIST)
   H2O + L-Histidinal + Nicotinamide adenine dinucleotide -> 2 H+ + L-Histidine + Nicotinamide adenine dinucleotide - reduced  (cytosol)
   Genes: k141_2230_71

39. 5-methyltetrahydropteroyltriglutamate methyltransferase (MHPGLUT2)
   S-Adenosyl-L-homocysteine + H+ + 5 Methyltetrahydropteroyltri L glutamate C25H36N8O12 <-> S-Adenosyl-L-methionine + Tetrahydropteroyltri L glutamate C24H34N8O12  (cytosol)
   Genes: k141_589_61

40. Phosphoribosyl-ATP pyrophosphatase (PRATPP_1)
   H2O + 1-(5-Phosphoribosyl)-ATP -> Diphosphate + 1-(5-Phosphoribosyl)-AMP + H+  (cytosol)
   Genes: k141_2230_65

41. 3-phosphoshikimate 1-carboxyvinyltransferase (PSCVT_1)
   Phosphoenolpyruvate + Shikimate 5-phosphate <-> 5-O-(1-Carboxyvinyl)-3-phosphoshikimate + Phosphate  (cytosol)
   Genes: k141_123_1

42. 2 oxobutanoyl coa phosphotransacetylation (PTAILE)
   2-Methylbutanoyl-CoA + Phosphate -> 2 methylbutanoyl p + Coenzyme A  (cytosol)
   Genes: k141_1155_110

43. 2 methylbutanoyl p acyl kinase (ACKILE)
   2 methylbutanoyl p + ADP -> 2 methyl butanoic acid + ATP  (cytosol)
   Genes: k141_1155_109

44. Isovaleryl coa phosphotransacetylation (PTALEU)
   Isovaleryl-CoA + Phosphate -> Coenzyme A + Isovaleryl phosphate  (cytosol)
   Genes: k141_1155_110

45. Isovaleryl p acyl kinase (ACKLEU)
   ADP + Isovaleryl phosphate -> 3 methylbutanoic acid + ATP  (cytosol)
   Genes: k141_1155_109

46. Isobutyryl phosphotransacetylase (PTAVAL)
   Isobutyryl-CoA + Phosphate -> Coenzyme A + Isobutyryl phosphate  (cytosol)
   Genes: k141_1155_110

47. Isobutyryl p acyl kinase (ACKVAL)
   ADP + Isobutyryl phosphate -> 2 methylpropanoic acid + ATP  (cytosol)
   Genes: k141_1155_109

48. 2 methylpropanoic acid transport H symport (2MPAt6)
   2 methylpropanoic acid [cytosol] + H+ [cytosol] <-> 2 methylpropanoic acid [extracellular space] + H+ [extracellular space]

49. PUTA3, EC 1.2.1.88, 1.5.1.12
   L-Glutamate 5-semialdehyde + H2O + Nicotinamide adenine dinucleotide -> L-Glutamate + 2 H+ + Nicotinamide adenine dinucleotide - reduced  (cytosol)
   Genes: k141_2606_121

50. Phosphoserine:homoserine phosphotransferase (STPT1)
   L-Homoserine + O-Phospho-L-serine -> O-Phospho-L-homoserine + L-Serine  (cytosol)
   Genes: k141_1856_56

Genes: k141_1155_109, k141_589_4, k141_3102_12, k141_1536_9, k141_1656_10, k141_1155_134, k141_1155_103, k141_102_78, k141_102_79, k141_60_43, k141_1856_46, k141_102_36, k141_2230_71, k141_589_61, k141_2562_15, k141_2230_65, k141_2606_121, k141_123_1, k141_1155_110, k141_1856_56